# Cardiolipin Biosynthesis CL(16:1(9Z)/16:1(9Z)/18:1(9Z)/18:1(11Z)) (SMP0068995, PW070008)

Organism: Mus musculus
Category: Metabolic

## Description
Cardiolipin (CL) is an important component of the inner mitochondrial membrane where it constitutes about 20% of the total lipid composition. It is essential for the optimal function of numerous enzymes that are involved in mitochondrial energy metabolism (Wikipedia). Cardiolipin biosynthesis occurs mainly in the mitochondria, but there also exists an alternative synthesis route for CDP-diacylglycerol that takes place in the endoplasmic reticulum. This second route may supplement this pathway. All membrane-localized enzymes are coloured dark green in the image. First, dihydroxyacetone phosphate (or glycerone phosphate) from glycolysis is used by the cytosolic enzyme glycerol-3-phosphate dehydrogenase [NAD(+)] to synthesize sn-glycerol 3-phosphate. Second, the mitochondrial outer membrane enzyme glycerol-3-phosphate acyltransferase esterifies an acyl-group to the sn-1 position of sn-glycerol 3-phosphate to form 1-acyl-sn-glycerol 3-phosphate (lysophosphatidic acid or LPA). Third, the enzyme 1-acyl-sn-glycerol-3-phosphate acyltransferase converts LPA into phosphatidic acid (PA or 1,2-diacyl-sn-glycerol 3-phosphate) by esterifying an acyl-group to the sn-2 position of the glycerol backbone. PA is then transferred to the inner mitochondrial membrane to continue cardiolipin synthesis. Fourth, magnesium-dependent phosphatidate cytidylyltransferase catalyzes the conversion of PA into CDP-diacylglycerol. Fifth, CDP-diacylglycerol--glycerol-3-phosphate 3-phosphatidyltransferase synthesizes phosphatidylglycerophosphate (PGP). Sixth, phosphatidylglycerophosphatase and protein-tyrosine phosphatase dephosphorylates PGP to form phosphatidylglycerol (PG). Last, cardiolipin synthase catalyzes the synthesis of cardiolipin by transferring a phosphatidyl group from a second CDP-diacylglycerol to PG. It requires a divalent metal cation cofactor.

## Proteins
Glycerol-3-phosphate acyltransferase 1, mitochondrial (Gpam, Q61586); Phosphatidylglycerophosphatase and protein-tyrosine phosphatase 1 (Ptpmt1, Q66GT5); CDP-diacylglycerol--glycerol-3-phosphate 3-phosphatidyltransferase, mitochondrial (Pgs1, Q8BHF7); Phosphatidate cytidylyltransferase 2 (Cds2, Q99L43); 1-acyl-sn-glycerol-3-phosphate acyltransferase epsilon (Agpat5, Q9D1E8); Cardiolipin synthase (CMP-forming) (Crls1, Q80ZM8); Glycerol-3-phosphate dehydrogenase [NAD(+)], cytoplasmic (Gpd1, P13707)

## Metabolites
CDP-DG(16:1(9Z)/16:1(9Z)); CDP-DG(18:1(9Z)/18:1(11Z)); CL(16:1(9Z)/16:1(9Z)/18:1(9Z)/18:1(11Z)); Coenzyme A; Cytidine monophosphate; Cytidine triphosphate; Dihydroxyacetone phosphate; Glycerol 3-phosphate; Hydrogen Ion; LPA(16:1(9Z)/0:0); NAD; NADH; PA(16:1(9Z)/16:1(9Z)); PG(16:1(9Z)/16:1(9Z)); PGP(16:1(9Z)/16:1(9Z)); Palmitoleyl-CoA; Phosphate; Pyrophosphate; Water

## Steps
1. NADH + Dihydroxyacetone phosphate + Hydrogen Ion => NAD + Glycerol 3-phosphate; catalysed by Glycerol-3-phosphate dehydrogenase [NAD(+)], cytoplasmic (Gpd1)
2. Palmitoleyl-CoA + Glycerol 3-phosphate => Coenzyme A + LPA(16:1(9Z)/0:0); catalysed by Glycerol-3-phosphate acyltransferase 1, mitochondrial (Gpam)
3. LPA(16:1(9Z)/0:0) + Palmitoleyl-CoA => Coenzyme A + PA(16:1(9Z)/16:1(9Z)); catalysed by 1-acyl-sn-glycerol-3-phosphate acyltransferase epsilon (Agpat5)
4. Transport: PA(16:1(9Z)/16:1(9Z)) [Mitochondrial Outer Membrane] => PA(16:1(9Z)/16:1(9Z)) [Mitochondrial Inner Membrane]
5. Cytidine triphosphate + PA(16:1(9Z)/16:1(9Z)) => CDP-DG(16:1(9Z)/16:1(9Z)) + Pyrophosphate; catalysed by Phosphatidate cytidylyltransferase 2 (Cds2); EC 2.7.7.41
6. CDP-DG(16:1(9Z)/16:1(9Z)) + Glycerol 3-phosphate => Cytidine monophosphate + PGP(16:1(9Z)/16:1(9Z)); catalysed by CDP-diacylglycerol--glycerol-3-phosphate 3-phosphatidyltransferase, mitochondrial (Pgs1); EC 2.7.8.5
7. PGP(16:1(9Z)/16:1(9Z)) + Water => PG(16:1(9Z)/16:1(9Z)) + Phosphate; catalysed by Phosphatidylglycerophosphatase and protein-tyrosine phosphatase 1 (Ptpmt1)
8. CDP-DG(18:1(9Z)/18:1(11Z)) + PG(16:1(9Z)/16:1(9Z)) => Cytidine monophosphate + CL(16:1(9Z)/16:1(9Z)/18:1(9Z)/18:1(11Z)); catalysed by Cardiolipin synthase (CMP-forming) (Crls1)

## Linked pathways
Glycolysis via Dihydroxyacetone phosphate